De Novo Triacylglycerol Biosynthesis TG(a-21:0/a-17:0/i-21:0) (SMP0106841, PW107882)

Organism: Rattus norvegicus
Category: Metabolic

Summary:
A triglyceride (TG, triacylglycerol, TAG, or triacylglyceride) is an ester derived from glycerol and three fatty acids. Triglycerides are the main constituents of body fat in humans and other animals, as well as vegetable fat. They are also present in the blood to enable the bidirectional transference of adipose fat and blood glucose from the liver, and are a major component of human skin oils (Wikipedia). De novo biosynthesis of triglycerides is also known as the phosphatidic acid pathway, and it is mainly associated with the liver and adipose tissue. All membrane-localized enzymes are coloured dark green in the image. First, dihydroxyacetone phosphate (or glycerone phosphate) from glycolysis is used by the cytosolic enzyme glycerol-3-phosphate dehydrogenase [NAD(+)] to synthesize sn-glycerol 3-phosphate. Second, the mitochondrial outer membrane enzyme glycerol-3-phosphate acyltransferase esterifies an acyl-group to the sn-1 position of sn-glycerol 3-phosphate to form 1-acyl-sn-glycerol 3-phosphate (lysophosphatidic acid or LPA). The next three steps are localized to the endoplasmic reticulum membrane. The enzyme 1-acyl-sn-glycerol-3-phosphate acyltransferase converts LPA into phosphatidic acid (1,2-diacyl-sn-glycerol 3-phosphate) by esterifying an acyl-group to the sn-2 position of the glycerol backbone. Next, magnesium-dependent phosphatidate phosphatase catalyzes the conversion of phosphatidic acid into diacylglycerol. Last, the enzyme diacylglycerol O-acyltransferase synthesizes triacylglycerol from diacylglycerol and a fatty acyl-CoA.

Reactions:
1. NADH + Dihydroxyacetone phosphate + Hydrogen Ion => NAD + Glycerol 3-phosphate; enzyme: Glycerol-3-phosphate dehydrogenase [NAD(+)], cytoplasmic (Gpd1l)
2. Anteisoheneicosanoyl-CoA + Glycerol 3-phosphate => Coenzyme A + LPA(a-21:0/0:0); enzyme: Glycerol-3-phosphate acyltransferase 2, mitochondrial (Gpat2)
3. Transport: LPA(a-21:0/0:0) [Mitochondrial Outer Membrane] => LPA(a-21:0/0:0) [Endoplasmic Reticulum Membrane]
4. Anteisoheptadecanoyl-CoA + LPA(a-21:0/0:0) => Coenzyme A + PA(a-21:0/a-17:0); enzyme: 1-acylglycerol-3-phosphate O-acyltransferase 1
5. Water + PA(a-21:0/a-17:0) => DG(a-21:0/a-17:0/0:0) + Phosphate; enzyme: Lipin 2
6. DG(a-21:0/a-17:0/0:0) + Isoheneicosanoyl-CoA => Coenzyme A + TG(a-21:0/a-17:0/i-21:0); enzyme: Diacylglycerol O-acyltransferase (Dgat1)

Linked pathways:
Glycolysis via Dihydroxyacetone phosphate

Proteins:
Glycerol-3-phosphate dehydrogenase [NAD(+)] (Gpd1l, D3ZAP9); Glycerol-3-phosphate acyltransferase 2, mitochondrial (Gpat2, D3ZI76); 1-acylglycerol-3-phosphate O-acyltransferase 1; Lipin 2; Diacylglycerol O-acyltransferase 1 (Dgat1, Q9ERM3)

Metabolites:
Anteisoheneicosanoyl-CoA; Anteisoheptadecanoyl-CoA; Coenzyme A; DG(a-21:0/a-17:0/0:0); Dihydroxyacetone phosphate; Glycerol 3-phosphate; Hydrogen Ion; Isoheneicosanoyl-CoA; LPA(a-21:0/0:0); NAD; NADH; PA(a-21:0/a-17:0); Phosphate; TG(a-21:0/a-17:0/i-21:0); Water